Cardiolipin Biosynthesis CL(14:0/14:1(9Z)/22:1(11Z)/22:1(11Z)) (SMP0007810, PW008668)

Organism: Saccharomyces cerevisiae
Category: Metabolite Pathway / Metabolic

Summary
The biosynthesis of cardiolipin (CL) begins in the endoplasmic reticulum. Glycerone phosphate interacts with an NADPH resulting in the release of NADP and glycerol 3-phosphate. Glycerol 3-phosphate reacts with glycerol-3-phosphate O-acyltransferase resulting in the release of 1-acyl-sn-glycerol 3-phosphate (lysophosphatidic acid or LysoPA). The resulting compound reacts with an acyl-CoA via lysophosphatidate acyltransferase, resulting in the release of a phosphatidic acid (PA or 1,2-diacyl-sn-glycerol 3-phosphate). Phosphatidic acid is transported to the mitochondrial outer membrane. Once in, it gets transported into the mitochondrial inner membrane. The phosphatidic acid reacts with cytidine triphosphate through a phosphatidate cytidyltransferase resulting in the release of a CDP-diacylglycerol (CDP-DG). The resulting compound reacts with a glycerol 3-phosphate through a CDP-diacylglycerol-glycerol-3-phosphate 3-phosphatidyltransferase resulting in the release of cytidine monophosphate and phosphatidylglycerophosphate (PGP). PGP reacts with phosphatidylglycerophosphatase GEP4 resulting in the release of phosphatidylglycerol (PG). PG reacts with a CDP-DG through a cardiolipin synthase resulting in the release of CL and cytidine monophosphate. Cardiolipin remodelling begins with the removal of an acyl chain to form 1-monolysocardiolipin (1-MLCL) via the lipase Cld1p. This is followed by the enzyme Taz1p transferring an acyl chain from a phospholipid (e.g. phosphatidylcholine) to reform cardiolipin.

Reactions and transport
1. Hydrogen Ion + Glycerone phosphate + NADPH => NADP + Glycerol 3-phosphate
2. (2E)-Hexadecenoyl-CoA + Glycerol 3-phosphate => Coenzyme A + 1-palmitoylglycerol 3-phosphate; catalysed by Glycerol-3-phosphate O-acyltransferase (GPT2, SCT1)
3. Palmityl-CoA + 1-palmitoylglycerol 3-phosphate => Coenzyme A + PA(14:0/14:1(9Z)); catalysed by oleoyl-CoA: lysophosphatidate acyltransferase (LOA1, ALE1, TGL4, SLC1, TGL5)
4. Transport: PA(14:0/14:1(9Z)) [Mitochondrial Outer Membrane] => PA(14:0/14:1(9Z)) [Inner Membrane]; transporter: Ups1/Mdm35p heterodimer (UPS1, MDM35)
5. Transport: PA(14:0/14:1(9Z)) [Endoplasmic Reticulum] => PA(14:0/14:1(9Z)) [Mitochondrial Outer Membrane]; transporter: ERMES COMPLEX (MMM1, MDM12, MDM10, MDM34)
6. PA(14:0/14:1(9Z)) + Cytidine triphosphate + Hydrogen Ion => CDP-DG(14:0/14:1(9Z)) + Pyrophosphate; catalysed by Phosphatidate cytidylyltransferase (CDS1, TAM41); EC 2.7.7.41
7. CDP-DG(14:0/14:1(9Z)) + Glycerol 3-phosphate => Cytidine monophosphate + PGP(16:0/16:0) + Hydrogen Ion; catalysed by CDP-diacylglycerol--glycerol-3-phosphate 3-phosphatidyltransferase (PGS1); EC 2.7.8.5
8. Water + PGP(16:0/16:0) => PG(16:0/16:0) + Phosphate; catalysed by Phosphatidylglycerophosphatase GEP4, mitochondrial (GEP4); EC 3.1.3.27
9. PG(16:0/16:0) + CDP-DG(16:0/16:0) => Cytidine monophosphate + Hydrogen Ion + CL(14:0/14:1(9Z)/22:1(11Z)/22:1(11Z)); catalysed by Cardiolipin synthase (CMP-forming) (CRD1); EC 2.7.8.41
10. CL(14:0/14:1(9Z)/22:1(11Z)/22:1(11Z)) => CL(14:0/14:1(9Z)/22:1(11Z)/22:1(11Z)) (the change is not specified)
11. CL(14:0/14:1(9Z)/22:1(11Z)/22:1(11Z)) => 1-MLCL(0:0/16:0/16:0/16:0); catalysed by lipase Cldp1 (CENPK1137D_3078)
12. 1-MLCL(0:0/16:0/16:0/16:0) => 2-MLCL(16:0/16:0/16:0/0:0)
13. 2-MLCL(16:0/16:0/16:0/0:0) => 2-MLCL(16:0/16:0/16:0/0:0) (the change is not specified)
14. 2-MLCL(16:0/16:0/16:0/0:0) => CL(14:0/14:1(9Z)/22:1(11Z)/22:1(11Z)); catalysed by transacylase Taz1p (CENPK1137D_1833)

Proteins
Glycerol-3-phosphate O-acyltransferase 2 (GPT2, P36148); Glycerol-3-phosphate O-acyltransferase 1 (SCT1, P32784); acyl-CoA:lyso-phospholipid acyltransferase (ALE1, Q08548); Probable 1-acyl-sn-glycerol-3-phosphate acyltransferase (SLC1, P33333); Lipase 4 (TGL4, P36165); Lysophosphatidic acid:oleoyl-CoA acyltransferase 1 (LOA1, Q06508); Lipase 5 (TGL5, Q12043); CDP-diacylglycerol--glycerol-3-phosphate 3-phosphatidyltransferase (PGS1, P25578); Phosphatidate cytidylyltransferase, mitochondrial (TAM41, P53230); Phosphatidylglycerophosphatase GEP4, mitochondrial (GEP4, P38812); Protein UPS1, mitochondrial (UPS1, Q05776); Mitochondrial distribution and morphology protein 34 (MDM34, P53083); Phosphatidate cytidylyltransferase (CDS1, P38221); Mitochondrial distribution and morphology protein 35 (MDM35, O60200); Maintenance of mitochondrial morphology protein 1 (MMM1, P41800); Mitochondrial distribution and morphology protein 10 (MDM10, P18409); Mitochondrial distribution and morphology protein 12 (MDM12, Q92328); Cardiolipin synthase (CMP-forming) (CRD1, Q07560); lipase Cldp1 (CENPK1137D_3078, N1P9W4); transacylase Taz1p (CENPK1137D_1833, N1NWI7)

Metabolites
(2E)-Hexadecenoyl-CoA; 1-MLCL(0:0/16:0/16:0/16:0); 1-palmitoylglycerol 3-phosphate; 2-MLCL(16:0/16:0/16:0/0:0); CDP-DG(14:0/14:1(9Z)); CDP-DG(16:0/16:0); CL(14:0/14:1(9Z)/22:1(11Z)/22:1(11Z)); Coenzyme A; Cytidine monophosphate; Cytidine triphosphate; Glycerol 3-phosphate; Glycerone phosphate; Hydrogen Ion; NADP; NADPH; PA(14:0/14:1(9Z)); PG(16:0/16:0); PGP(16:0/16:0); Palmityl-CoA; Phosphate; Pyrophosphate; Water

References
PMID 8196651, PMID 7961476, PMID 15210723, PMID 7476212, PMID 8789261, PMID 9169874, PMID 11544256, PMID 8196765, PMID 24374639, PMID 7608137, PMID 1332308, PMID 8972579, PMID 8203164